ATP-driven transport in an organism or community that the file does not name
Subsystem of iCZ870_CGXII (zhangxinyuya/ecCZ870), a genome-scale metabolic model of an organism or community that the file does not name. It holds 3 reactions and 3 genes.
The model file names no subsystems; reactions are grouped by the subsystem or pathway that their identifiers have in BiGG, VMH, KEGG or MetaCyc, so a group may be only a fragment of its pathway.

1. ATP phosphohydrolase (polar-amino-acid-importing) (rxn05151_c), EC 3.6.3.21
   H2O [cytosol] + ATP [cytosol] + L-Lysine [extracellular] -> ADP [cytosol] + Phosphate [cytosol] + L-Lysine [cytosol] + H+ [cytosol]
   Genes: CEY17_RS05470

2. ATP phosphohydrolase (polar-amino-acid-importing) (rxn05169_c), EC 3.6.3.21
   H2O [cytosol] + ATP [cytosol] + L-Threonine [extracellular] -> ADP [cytosol] + Phosphate [cytosol] + H+ [cytosol] + L-Threonine [cytosol]
   Genes: CEY17_RS07175 and CEY17_RS07180

3. L-asparagine transport via ABC system (periplasm) (rxn08160_c), EC 3.6.3.21
   H2O [cytosol] + ATP [cytosol] + L-Asparagine [extracellular] -> ADP [cytosol] + Phosphate [cytosol] + H+ [cytosol] + L-Asparagine [cytosol]
   Genes: CEY17_RS07175 and CEY17_RS07180

Genes: CEY17_RS05470, CEY17_RS07175, CEY17_RS07180